One subsystem of EMBL GEMs Adlercreutzia equolifaciens DSM 19450, a genome-scale metabolic model of Adlercreutzia equolifaciens DSM 19450: 23 reactions and 23 genes.
The model file names no subsystems; reactions are grouped by the subsystem or pathway that their identifiers have in BiGG, VMH, KEGG or MetaCyc, so a group may be only a fragment of its pathway.

1. Adenylosuccinate synthase, EC 6.3.4.4
   L-Aspartate + GTP + IMP → N6-(1,2-Dicarboxyethyl)-AMP + GDP + 2 H+ + Phosphate  (cytosol)
   Genes: AEQU_RS00115

2. Adenylsuccinate lyase, EC 4.3.2.2
   N6-(1,2-Dicarboxyethyl)-AMP ⇌ AMP + Fumarate  (cytosol)
   Genes: purB

3. Adenylosuccinate lyase, EC 4.3.2.2
   (S)-2-[5-Amino-1-(5-phospho-D-ribosyl)imidazole-4-carboxamido]succinate ⇌ 5-Amino-1-(5-Phospho-D-ribosyl)imidazole-4-carboxamide + Fumarate  (cytosol)
   Genes: purB

4. Phosphoribosylaminoimidazolecarboxamide formyltransferase, EC 2.1.2.3
   10-Formyltetrahydrofolate + 5-Amino-1-(5-Phospho-D-ribosyl)imidazole-4-carboxamide ⇌ 5-Formamido-1-(5-phospho-D-ribosyl)imidazole-4-carboxamide + 5,6,7,8-Tetrahydrofolate  (cytosol)
   Genes: AEQU_RS01280

5. IMP cyclohydrolase, EC 3.5.4.10
   H2O + IMP ⇌ 5-Formamido-1-(5-phospho-D-ribosyl)imidazole-4-carboxamide  (cytosol)
   Genes: AEQU_RS01280

6. Phosphoribosylglycinamide formyltransferase, EC 2.1.2.2
   10-Formyltetrahydrofolate + N1-(5-Phospho-D-ribosyl)glycinamide ⇌ N2-Formyl-N1-(5-phospho-D-ribosyl)glycinamide + H+ + 5,6,7,8-Tetrahydrofolate  (cytosol)
   Genes: purN

7. Phosphoribosylformylglycinamidine synthase, EC 6.3.5.3
   ATP + N2-Formyl-N1-(5-phospho-D-ribosyl)glycinamide + L-Glutamine + H2O → ADP + 2-(Formamido)-N1-(5-phospho-D-ribosyl)acetamidine + L-Glutamate + H+ + Phosphate  (cytosol)
   Genes: AEQU_RS10200

8. Phosphoribosylaminoimidazole synthase, EC 6.3.3.1
   ATP + 2-(Formamido)-N1-(5-phospho-D-ribosyl)acetamidine → ADP + 5-amino-1-(5-phospho-D-ribosyl)imidazole + 2 H+ + Phosphate  (cytosol)
   Genes: purM

9. Phosphoribosylaminoimidazole carboxylase, EC 6.3.4.18
   5-amino-1-(5-phospho-D-ribosyl)imidazole + ATP + Bicarbonate → 5-phosphoribosyl-5-carboxyaminoimidazole + ADP + H+ + Phosphate  (cytosol)
   Genes: WP_084280889.1

10. Phosphoribosylaminoimidazole carboxylase (mutase rxn), EC 5.4.99.18
   5-amino-1-(5-phospho-D-ribosyl)imidazole-4-carboxylate ⇌ 5-phosphoribosyl-5-carboxyaminoimidazole  (cytosol)
   Genes: WP_084280889.1

11. Aspartate carbamoyltransferase, EC 2.1.3.2
   L-Aspartate + Carbamoyl phosphate → N-Carbamoyl-L-aspartate + H+ + Phosphate  (cytosol)
   Genes: AEQU_RS05630

12. Dihydroorotase, EC 3.5.2.3
   (S)-Dihydroorotate + H2O ⇌ N-Carbamoyl-L-aspartate + H+  (cytosol)
   Genes: AEQU_RS05625

13. CTP synthase (glutamine), EC 6.3.4.2
   ATP + L-Glutamine + H2O + UTP → ADP + CTP + L-Glutamate + 2 H+ + Phosphate  (cytosol)
   Genes: AEQU_RS07340

14. Dihydroorotic acid (menaquinone-8)
   (S)-Dihydroorotate + Menaquinone 8 → Menaquinol 8 + Orotate  (cytosol)
   Genes: AEQU_RS05585 and AEQU_RS05590

15. Orotate phosphoribosyltransferase, EC 2.4.2.10
   Orotidine 5'-phosphate + Diphosphate ⇌ Orotate + 5-Phospho-alpha-D-ribose 1-diphosphate  (cytosol)
   Genes: pyrE

16. Glutamine phosphoribosyldiphosphate amidotransferase, EC 2.4.2.14
   L-Glutamine + H2O + 5-Phospho-alpha-D-ribose 1-diphosphate → L-Glutamate + Diphosphate + 5-Phospho-beta-D-ribosylamine  (cytosol)
   Genes: purF or AEQU_RS10935

17. Phosphoribosylglycinamide synthase, EC 6.3.4.13
   ATP + Glycine + 5-Phospho-beta-D-ribosylamine ⇌ ADP + N1-(5-Phospho-D-ribosyl)glycinamide + H+ + Phosphate  (cytosol)
   Genes: purD

18. IMP dehydrogenase, EC 1.1.1.205
   H2O + IMP + NAD+ → H+ + NADH + Xanthosine 5'-phosphate  (cytosol)
   Genes: AEQU_RS04820 or AEQU_RS09540 or AEQU_RS11455

19. GMP synthase, EC 6.3.5.2
   ATP + Ammonium + Xanthosine 5'-phosphate → AMP + GMP + 2 H+ + Diphosphate  (cytosol)
   Genes: guaA

20. Guanylate kinase  GMPdATP, EC 2.7.4.8
   DATP + GMP ⇌ DADP + GDP  (cytosol)

21. GMP synthase, EC 6.3.5.2
   ATP + L-Glutamine + H2O + Xanthosine 5'-phosphate → AMP + L-Glutamate + GMP + 2 H+ + Diphosphate  (cytosol)
   Genes: guaA or guaA

22. Orotidine-5'-phosphate decarboxylase, EC 4.1.1.23
   H+ + Orotidine 5'-phosphate → CO2 + UMP  (cytosol)
   Genes: pyrF

23. Phosphoribosylaminoimidazolesuccinocarboxamide synthase, EC 6.3.2.6
   5-amino-1-(5-phospho-D-ribosyl)imidazole-4-carboxylate + L-Aspartate + ATP → (S)-2-[5-Amino-1-(5-phospho-D-ribosyl)imidazole-4-carboxamido]succinate + ADP + H+ + Phosphate  (cytosol)
   Genes: AEQU_RS01570 or AEQU_RS10210

Genes: purB, AEQU_RS00115, AEQU_RS01280, WP_084280889.1, AEQU_RS05630, AEQU_RS07340, AEQU_RS05585, AEQU_RS05590, AEQU_RS05625, purN, purF, AEQU_RS10935, guaA, AEQU_RS04820, AEQU_RS09540, AEQU_RS11455, pyrF, pyrE, purD, purM, AEQU_RS01570, AEQU_RS10210, AEQU_RS10200

Subsystem: Purine and Pyrimidine Biosynthesis